Fatty acid metabolism - Sardina pilchardus (sardine) (part 1 of 2)
KEGG pathway spil01212
Organism: Sardina pilchardus (sardine) (Eukaryotes > Animals > Fishes > other Teleostei)
Genes are placed on KEGG's reference pathway by orthology. The organism may not use every step.
Class: Pathway map

Fatty acid biosynthesis, elongation (module M00083, complete in this genome):
1. Acetyl-[acyl-carrier protein] + Malonyl-[acyl-carrier protein] => Acetoacetyl-[acp]. Acetyl-[acyl-carrier protein] + Malonyl-[acyl-carrier protein] <=> Acetoacetyl-[acp] + CO2 + Acyl-carrier protein (R04355, EC 2.3.1.179, 2.3.1.85). Catalysed by fatty acid synthase, animal type: fasn (134070028); 3-oxoacyl-[acyl-carrier-protein] synthase II: oxsm (134072449).
2. Acetoacetyl-[acp] => (3R)-3-Hydroxybutanoyl-[acyl-carrier protein]. (3R)-3-Hydroxybutanoyl-[acyl-carrier protein] + NADP+ <=> Acetoacetyl-[acp] + NADPH + H+ (R04533, EC 2.3.1.85, 1.1.1.-). Catalysed by fatty acid synthase, animal type: fasn; carbonyl reductase 4 / 3-oxoacyl-[acyl-carrier protein] reductase beta subunit: cbr4 (134102636).
3. (3R)-3-Hydroxybutanoyl-[acyl-carrier protein] => But-2-enoyl-[acyl-carrier protein]. (3R)-3-Hydroxybutanoyl-[acyl-carrier protein] <=> But-2-enoyl-[acyl-carrier protein] + H2O (R04428, EC 2.3.1.85). Catalysed by fatty acid synthase, animal type: fasn.
4. But-2-enoyl-[acyl-carrier protein] => Butyryl-[acp]. Butyryl-[acp] + NADP+ <=> But-2-enoyl-[acyl-carrier protein] + NADPH + H+ (R04430, EC 2.3.1.85, 1.3.1.-). Catalysed by fatty acid synthase, animal type: fasn; mitochondrial enoyl-[acyl-carrier protein] reductase / trans-2-enoyl-CoA reductase: mecr (134083134), 134097613.
5. Butyryl-[acp] + Malonyl-[acyl-carrier protein] => 3-Oxohexanoyl-[acp]. Butyryl-[acp] + Malonyl-[acyl-carrier protein] <=> 3-Oxohexanoyl-[acp] + CO2 + Acyl-carrier protein (R04952, EC 2.3.1.179, 2.3.1.85). Catalysed by fatty acid synthase, animal type: fasn; 3-oxoacyl-[acyl-carrier-protein] synthase II: oxsm.
6. 3-Oxohexanoyl-[acp] => (3R)-3-Hydroxyhexanoyl-[acyl-carrier protein]. (3R)-3-Hydroxyhexanoyl-[acyl-carrier protein] + NADP+ <=> 3-Oxohexanoyl-[acp] + NADPH + H+ (R04953, EC 2.3.1.85, 1.1.1.-). Catalysed by fatty acid synthase, animal type: fasn; carbonyl reductase 4 / 3-oxoacyl-[acyl-carrier protein] reductase beta subunit: cbr4.
7. (3R)-3-Hydroxyhexanoyl-[acyl-carrier protein] => trans-Hex-2-enoyl-[acp]. (3R)-3-Hydroxyhexanoyl-[acyl-carrier protein] <=> trans-Hex-2-enoyl-[acp] + H2O (R04954, EC 2.3.1.85). Catalysed by fatty acid synthase, animal type: fasn.
8. trans-Hex-2-enoyl-[acp] => Hexanoyl-[acp]. Hexanoyl-[acp] + NADP+ <=> trans-Hex-2-enoyl-[acp] + NADPH + H+ (R04956, EC 2.3.1.85, 1.3.1.-). Catalysed by fatty acid synthase, animal type: fasn; mitochondrial enoyl-[acyl-carrier protein] reductase / trans-2-enoyl-CoA reductase: mecr, 134097613.
9. Hexanoyl-[acp] + Malonyl-[acyl-carrier protein] => 3-Oxooctanoyl-[acp]. Hexanoyl-[acp] + Malonyl-[acyl-carrier protein] <=> 3-Oxooctanoyl-[acp] + CO2 + Acyl-carrier protein (R04957, EC 2.3.1.179, 2.3.1.85). Catalysed by fatty acid synthase, animal type: fasn; 3-oxoacyl-[acyl-carrier-protein] synthase II: oxsm.
10. 3-Oxooctanoyl-[acp] => (3R)-3-Hydroxyoctanoyl-[acyl-carrier protein]. (3R)-3-Hydroxyoctanoyl-[acyl-carrier protein] + NADP+ <=> 3-Oxooctanoyl-[acp] + NADPH + H+ (R04536, EC 2.3.1.85, 1.1.1.-). Catalysed by fatty acid synthase, animal type: fasn; carbonyl reductase 4 / 3-oxoacyl-[acyl-carrier protein] reductase beta subunit: cbr4.
11. (3R)-3-Hydroxyoctanoyl-[acyl-carrier protein] => trans-Oct-2-enoyl-[acp]. (3R)-3-Hydroxyoctanoyl-[acyl-carrier protein] <=> trans-Oct-2-enoyl-[acp] + H2O (R04537, EC 2.3.1.85). Catalysed by fatty acid synthase, animal type: fasn.
12. trans-Oct-2-enoyl-[acp] => Octanoyl-[acp]. Octanoyl-[acp] + NADP+ <=> trans-Oct-2-enoyl-[acp] + NADPH + H+ (R04959, EC 2.3.1.85, 1.3.1.-). Catalysed by fatty acid synthase, animal type: fasn; mitochondrial enoyl-[acyl-carrier protein] reductase / trans-2-enoyl-CoA reductase: mecr, 134097613.
13. Octanoyl-[acp] + Malonyl-[acyl-carrier protein] => 3-Oxodecanoyl-[acp]. Octanoyl-[acp] + Malonyl-[acyl-carrier protein] <=> 3-Oxodecanoyl-[acp] + CO2 + Acyl-carrier protein (R04960, EC 2.3.1.179, 2.3.1.85). Catalysed by fatty acid synthase, animal type: fasn; 3-oxoacyl-[acyl-carrier-protein] synthase II: oxsm.
14. 3-Oxodecanoyl-[acp] => (3R)-3-Hydroxydecanoyl-[acyl-carrier protein]. (3R)-3-Hydroxydecanoyl-[acyl-carrier protein] + NADP+ <=> 3-Oxodecanoyl-[acp] + NADPH (R04534, EC 2.3.1.85, 1.1.1.-). Catalysed by fatty acid synthase, animal type: fasn; carbonyl reductase 4 / 3-oxoacyl-[acyl-carrier protein] reductase beta subunit: cbr4.
15. (3R)-3-Hydroxydecanoyl-[acyl-carrier protein] => trans-Dec-2-enoyl-[acp]. (3R)-3-Hydroxydecanoyl-[acyl-carrier protein] <=> trans-Dec-2-enoyl-[acp] + H2O (R04535, EC 2.3.1.85). Catalysed by fatty acid synthase, animal type: fasn.
16. trans-Dec-2-enoyl-[acp] => Decanoyl-[acp]. Decanoyl-[acp] + NADP+ <=> trans-Dec-2-enoyl-[acp] + NADPH + H+ (R04962, EC 2.3.1.85, 1.3.1.-). Catalysed by fatty acid synthase, animal type: fasn; mitochondrial enoyl-[acyl-carrier protein] reductase / trans-2-enoyl-CoA reductase: mecr, 134097613.
17. Decanoyl-[acp] + Malonyl-[acyl-carrier protein] => 3-Oxododecanoyl-[acp]. Decanoyl-[acp] + Malonyl-[acyl-carrier protein] <=> 3-Oxododecanoyl-[acp] + CO2 + Acyl-carrier protein (R04963, EC 2.3.1.179, 2.3.1.85). Catalysed by fatty acid synthase, animal type: fasn; 3-oxoacyl-[acyl-carrier-protein] synthase II: oxsm.
18. 3-Oxododecanoyl-[acp] => (3R)-3-Hydroxydodecanoyl-[acyl-carrier protein]. (3R)-3-Hydroxydodecanoyl-[acyl-carrier protein] + NADP+ <=> 3-Oxododecanoyl-[acp] + NADPH + H+ (R04964, EC 2.3.1.85, 1.1.1.-). Catalysed by fatty acid synthase, animal type: fasn; carbonyl reductase 4 / 3-oxoacyl-[acyl-carrier protein] reductase beta subunit: cbr4.
19. (3R)-3-Hydroxydodecanoyl-[acyl-carrier protein] => trans-Dodec-2-enoyl-[acp]. (3R)-3-Hydroxydodecanoyl-[acyl-carrier protein] <=> trans-Dodec-2-enoyl-[acp] + H2O (R04965, EC 2.3.1.85). Catalysed by fatty acid synthase, animal type: fasn.
20. trans-Dodec-2-enoyl-[acp] => Dodecanoyl-[acyl-carrier protein]. Dodecanoyl-[acyl-carrier protein] + NADP+ <=> trans-Dodec-2-enoyl-[acp] + NADPH + H+ (R04725, EC 2.3.1.85, 1.3.1.-). Catalysed by fatty acid synthase, animal type: fasn; mitochondrial enoyl-[acyl-carrier protein] reductase / trans-2-enoyl-CoA reductase: mecr, 134097613.
21. Dodecanoyl-[acyl-carrier protein] + Malonyl-[acyl-carrier protein] => 3-Oxotetradecanoyl-[acp]. Dodecanoyl-[acyl-carrier protein] + Malonyl-[acyl-carrier protein] <=> 3-Oxotetradecanoyl-[acp] + CO2 + Acyl-carrier protein (R04726, EC 2.3.1.179, 2.3.1.85). Catalysed by fatty acid synthase, animal type: fasn; 3-oxoacyl-[acyl-carrier-protein] synthase II: oxsm.
22. 3-Oxotetradecanoyl-[acp] => (3R)-3-Hydroxytetradecanoyl-[acyl-carrier protein]. (3R)-3-Hydroxytetradecanoyl-[acyl-carrier protein] + NADP+ <=> 3-Oxotetradecanoyl-[acp] + NADPH + H+ (R04566, EC 2.3.1.85, 1.1.1.-). Catalysed by fatty acid synthase, animal type: fasn; carbonyl reductase 4 / 3-oxoacyl-[acyl-carrier protein] reductase beta subunit: cbr4.
23. (3R)-3-Hydroxytetradecanoyl-[acyl-carrier protein] => trans-Tetradec-2-enoyl-[acp]. (3R)-3-Hydroxytetradecanoyl-[acyl-carrier protein] <=> trans-Tetradec-2-enoyl-[acp] + H2O (R04568, EC 2.3.1.85). Catalysed by fatty acid synthase, animal type: fasn.
24. trans-Tetradec-2-enoyl-[acp] => Tetradecanoyl-[acp]. Tetradecanoyl-[acp] + NADP+ <=> trans-Tetradec-2-enoyl-[acp] + NADPH + H+ (R04967, EC 2.3.1.85, 1.3.1.-). Catalysed by fatty acid synthase, animal type: fasn; mitochondrial enoyl-[acyl-carrier protein] reductase / trans-2-enoyl-CoA reductase: mecr, 134097613.
25. Tetradecanoyl-[acp] + Malonyl-[acyl-carrier protein] => 3-Oxohexadecanoyl-[acp]. Tetradecanoyl-[acp] + Malonyl-[acyl-carrier protein] <=> 3-Oxohexadecanoyl-[acp] + CO2 + Acyl-carrier protein (R04968, EC 2.3.1.179, 2.3.1.85). Catalysed by fatty acid synthase, animal type: fasn; 3-oxoacyl-[acyl-carrier-protein] synthase II: oxsm.
26. 3-Oxohexadecanoyl-[acp] => (3R)-3-Hydroxypalmitoyl-[acyl-carrier protein]. (3R)-3-Hydroxypalmitoyl-[acyl-carrier protein] + NADP+ <=> 3-Oxohexadecanoyl-[acp] + NADPH + H+ (R04543, EC 2.3.1.85, 1.1.1.-). Catalysed by fatty acid synthase, animal type: fasn; carbonyl reductase 4 / 3-oxoacyl-[acyl-carrier protein] reductase beta subunit: cbr4.
27. (3R)-3-Hydroxypalmitoyl-[acyl-carrier protein] => trans-Hexadec-2-enoyl-[acp]. (3R)-3-Hydroxypalmitoyl-[acyl-carrier protein] <=> trans-Hexadec-2-enoyl-[acp] + H2O (R04544, EC 2.3.1.85). Catalysed by fatty acid synthase, animal type: fasn.
28. trans-Hexadec-2-enoyl-[acp] => Hexadecanoyl-[acp]. Hexadecanoyl-[acp] + NADP+ <=> trans-Hexadec-2-enoyl-[acp] + NADPH + H+ (R04970, EC 2.3.1.85, 1.3.1.-). Catalysed by fatty acid synthase, animal type: fasn; mitochondrial enoyl-[acyl-carrier protein] reductase / trans-2-enoyl-CoA reductase: mecr, 134097613.

beta-Oxidation (module M00087, complete in this genome):
1. Palmitoyl-CoA => trans-Hexadec-2-enoyl-CoA. Palmitoyl-CoA + FAD <=> trans-Hexadec-2-enoyl-CoA + FADH2 (R01279, EC 1.3.3.6, 1.3.8.7, 1.3.8.8, 1.3.8.9). Catalysed by acyl-CoA oxidase: acox3 (134059382), acox1 (134093045); acyl-CoA dehydrogenase: acadm (134064381); long-chain-acyl-CoA dehydrogenase: acadl (134061852); very long chain acyl-CoA dehydrogenase: acadvl (134059401).
2. trans-Hexadec-2-enoyl-CoA <=> (S)-3-Hydroxyhexadecanoyl-CoA. (S)-3-Hydroxyhexadecanoyl-CoA <=> trans-Hexadec-2-enoyl-CoA + H2O (R04738, EC 4.2.1.17). Catalysed by enoyl-CoA hydratase: echs1 (134063802); enoyl-CoA hydratase / 3-hydroxyacyl-CoA dehydrogenase / 3,2-trans-enoyl-CoA isomerase: ehhadh (134078619); enoyl-CoA hydratase / long-chain 3-hydroxyacyl-CoA dehydrogenase: hadhab (134067280), hadhaa (134098518).
3. (S)-3-Hydroxyhexadecanoyl-CoA <=> 3-Oxopalmitoyl-CoA. (S)-3-Hydroxyhexadecanoyl-CoA + NAD+ <=> 3-Oxopalmitoyl-CoA + NADH + H+ (R04737, EC 1.1.1.211, 1.1.1.35). Catalysed by 3-hydroxyacyl-CoA dehydrogenase: hadh (134075178); enoyl-CoA hydratase / 3-hydroxyacyl-CoA dehydrogenase / 3,2-trans-enoyl-CoA isomerase: ehhadh; enoyl-CoA hydratase / long-chain 3-hydroxyacyl-CoA dehydrogenase: hadhab, hadhaa.
4. 3-Oxopalmitoyl-CoA <=> Tetradecanoyl-CoA + Acetyl-CoA. Tetradecanoyl-CoA + Acetyl-CoA <=> CoA + 3-Oxopalmitoyl-CoA (R03991, EC 2.3.1.16). Catalysed by acetyl-CoA acyltransferase 2: acaa2 (134088750); acetyl-CoA acyltransferase: hadhb (134098519); acetyl-CoA acyltransferase 1: acaa1 (134066611).
5. Tetradecanoyl-CoA => trans-Tetradec-2-enoyl-CoA. Tetradecanoyl-CoA + FAD <=> trans-Tetradec-2-enoyl-CoA + FADH2 (R03990, EC 1.3.3.6, 1.3.8.7, 1.3.8.8, 1.3.8.9). Catalysed by acyl-CoA oxidase: acox3, acox1; acyl-CoA dehydrogenase: acadm; long-chain-acyl-CoA dehydrogenase: acadl; very long chain acyl-CoA dehydrogenase: acadvl.
6. trans-Tetradec-2-enoyl-CoA <=> (S)-3-Hydroxytetradecanoyl-CoA. (S)-3-Hydroxytetradecanoyl-CoA <=> trans-Tetradec-2-enoyl-CoA + H2O (R04740, EC 4.2.1.17). Catalysed by enoyl-CoA hydratase: echs1; enoyl-CoA hydratase / 3-hydroxyacyl-CoA dehydrogenase / 3,2-trans-enoyl-CoA isomerase: ehhadh; enoyl-CoA hydratase / long-chain 3-hydroxyacyl-CoA dehydrogenase: hadhab, hadhaa.
7. (S)-3-Hydroxytetradecanoyl-CoA <=> 3-Oxotetradecanoyl-CoA. (S)-3-Hydroxytetradecanoyl-CoA + NAD+ <=> 3-Oxotetradecanoyl-CoA + NADH (R04739, EC 1.1.1.211, 1.1.1.35). Catalysed by 3-hydroxyacyl-CoA dehydrogenase: hadh; enoyl-CoA hydratase / 3-hydroxyacyl-CoA dehydrogenase / 3,2-trans-enoyl-CoA isomerase: ehhadh; enoyl-CoA hydratase / long-chain 3-hydroxyacyl-CoA dehydrogenase: hadhab, hadhaa.
8. 3-Oxotetradecanoyl-CoA <=> Lauroyl-CoA + Acetyl-CoA. Lauroyl-CoA + Acetyl-CoA <=> CoA + 3-Oxotetradecanoyl-CoA (R03858, EC 2.3.1.16). Catalysed by acetyl-CoA acyltransferase 2: acaa2; acetyl-CoA acyltransferase: hadhb; acetyl-CoA acyltransferase 1: acaa1.
9. Lauroyl-CoA => 2-trans-Dodecenoyl-CoA. Lauroyl-CoA + FAD <=> 2-trans-Dodecenoyl-CoA + FADH2 (R03857, EC 1.3.3.6, 1.3.8.7, 1.3.8.8). Catalysed by acyl-CoA oxidase: acox3, acox1; acyl-CoA dehydrogenase: acadm; long-chain-acyl-CoA dehydrogenase: acadl.
10. 2-trans-Dodecenoyl-CoA <=> (S)-3-Hydroxydodecanoyl-CoA. (S)-3-Hydroxydodecanoyl-CoA <=> 2-trans-Dodecenoyl-CoA + H2O (R04170, EC 4.2.1.17). Catalysed by enoyl-CoA hydratase: echs1; enoyl-CoA hydratase / 3-hydroxyacyl-CoA dehydrogenase / 3,2-trans-enoyl-CoA isomerase: ehhadh; enoyl-CoA hydratase / long-chain 3-hydroxyacyl-CoA dehydrogenase: hadhab, hadhaa.
11. (S)-3-Hydroxydodecanoyl-CoA <=> 3-Oxododecanoyl-CoA. (S)-3-Hydroxydodecanoyl-CoA + NAD+ <=> 3-Oxododecanoyl-CoA + NADH + H+ (R04741, EC 1.1.1.211, 1.1.1.35). Catalysed by 3-hydroxyacyl-CoA dehydrogenase: hadh; enoyl-CoA hydratase / 3-hydroxyacyl-CoA dehydrogenase / 3,2-trans-enoyl-CoA isomerase: ehhadh; enoyl-CoA hydratase / long-chain 3-hydroxyacyl-CoA dehydrogenase: hadhab, hadhaa.
12. 3-Oxododecanoyl-CoA <=> Decanoyl-CoA + Acetyl-CoA. Decanoyl-CoA + Acetyl-CoA <=> CoA + 3-Oxododecanoyl-CoA (R04742, EC 2.3.1.16). Catalysed by acetyl-CoA acyltransferase 2: acaa2; acetyl-CoA acyltransferase: hadhb; acetyl-CoA acyltransferase 1: acaa1.
13. Decanoyl-CoA => trans-Dec-2-enoyl-CoA. Decanoyl-CoA + FAD <=> trans-Dec-2-enoyl-CoA + FADH2 (R04754, EC 1.3.3.6, 1.3.8.7, 1.3.8.8). Catalysed by acyl-CoA oxidase: acox3, acox1; acyl-CoA dehydrogenase: acadm; long-chain-acyl-CoA dehydrogenase: acadl.
14. trans-Dec-2-enoyl-CoA <=> (S)-Hydroxydecanoyl-CoA. (S)-Hydroxydecanoyl-CoA <=> trans-Dec-2-enoyl-CoA + H2O (R04744, EC 4.2.1.17). Catalysed by enoyl-CoA hydratase: echs1; enoyl-CoA hydratase / 3-hydroxyacyl-CoA dehydrogenase / 3,2-trans-enoyl-CoA isomerase: ehhadh; enoyl-CoA hydratase / long-chain 3-hydroxyacyl-CoA dehydrogenase: hadhab, hadhaa.
15. (S)-Hydroxydecanoyl-CoA <=> 3-Oxodecanoyl-CoA. (S)-Hydroxydecanoyl-CoA + NAD+ <=> 3-Oxodecanoyl-CoA + NADH + H+ (R04743, EC 1.1.1.211, 1.1.1.35). Catalysed by 3-hydroxyacyl-CoA dehydrogenase: hadh; enoyl-CoA hydratase / 3-hydroxyacyl-CoA dehydrogenase / 3,2-trans-enoyl-CoA isomerase: ehhadh; enoyl-CoA hydratase / long-chain 3-hydroxyacyl-CoA dehydrogenase: hadhab, hadhaa.
16. 3-Oxodecanoyl-CoA <=> Octanoyl-CoA + Acetyl-CoA. Octanoyl-CoA + Acetyl-CoA <=> CoA + 3-Oxodecanoyl-CoA (R03778, EC 2.3.1.16). Catalysed by acetyl-CoA acyltransferase 2: acaa2; acetyl-CoA acyltransferase: hadhb; acetyl-CoA acyltransferase 1: acaa1.
17. Octanoyl-CoA => trans-Oct-2-enoyl-CoA. Octanoyl-CoA + FAD <=> trans-Oct-2-enoyl-CoA + FADH2 (R03777, EC 1.3.3.6, 1.3.8.7, 1.3.8.8). Catalysed by acyl-CoA oxidase: acox3, acox1; acyl-CoA dehydrogenase: acadm; long-chain-acyl-CoA dehydrogenase: acadl.
18. trans-Oct-2-enoyl-CoA <=> (S)-3-Hydroxyoctanoyl-CoA. (S)-3-Hydroxyoctanoyl-CoA <=> trans-Oct-2-enoyl-CoA + H2O (R04746, EC 4.2.1.17). Catalysed by enoyl-CoA hydratase: echs1; enoyl-CoA hydratase / 3-hydroxyacyl-CoA dehydrogenase / 3,2-trans-enoyl-CoA isomerase: ehhadh; enoyl-CoA hydratase / long-chain 3-hydroxyacyl-CoA dehydrogenase: hadhab, hadhaa.
19. (S)-3-Hydroxyoctanoyl-CoA <=> 3-Oxooctanoyl-CoA. (S)-3-Hydroxyoctanoyl-CoA + NAD+ <=> 3-Oxooctanoyl-CoA + NADH + H+ (R04745, EC 1.1.1.211, 1.1.1.35). Catalysed by 3-hydroxyacyl-CoA dehydrogenase: hadh; enoyl-CoA hydratase / 3-hydroxyacyl-CoA dehydrogenase / 3,2-trans-enoyl-CoA isomerase: ehhadh; enoyl-CoA hydratase / long-chain 3-hydroxyacyl-CoA dehydrogenase: hadhab, hadhaa.
20. 3-Oxooctanoyl-CoA <=> Hexanoyl-CoA + Acetyl-CoA. Hexanoyl-CoA + Acetyl-CoA <=> CoA + 3-Oxooctanoyl-CoA (R04747, EC 2.3.1.16). Catalysed by acetyl-CoA acyltransferase 2: acaa2; acetyl-CoA acyltransferase: hadhb; acetyl-CoA acyltransferase 1: acaa1.
21. Hexanoyl-CoA => trans-Hex-2-enoyl-CoA. Hexanoyl-CoA + FAD <=> trans-Hex-2-enoyl-CoA + FADH2 (R04751, EC 1.3.3.6, 1.3.8.1, 1.3.8.5, 1.3.8.7, 1.3.8.8). Catalysed by acyl-CoA oxidase: acox3, acox1; butyryl-CoA dehydrogenase: acads (134100482); acyl-CoA dehydrogenase: acadm; long-chain-acyl-CoA dehydrogenase: acadl; short-chain 2-methylacyl-CoA dehydrogenase: acadsb (134069943).
22. trans-Hex-2-enoyl-CoA <=> (S)-Hydroxyhexanoyl-CoA. (S)-Hydroxyhexanoyl-CoA <=> trans-Hex-2-enoyl-CoA + H2O (R04749, EC 4.2.1.17). Catalysed by enoyl-CoA hydratase: echs1; enoyl-CoA hydratase / 3-hydroxyacyl-CoA dehydrogenase / 3,2-trans-enoyl-CoA isomerase: ehhadh; enoyl-CoA hydratase / long-chain 3-hydroxyacyl-CoA dehydrogenase: hadhab, hadhaa.
23. (S)-Hydroxyhexanoyl-CoA <=> 3-Oxohexanoyl-CoA. (S)-Hydroxyhexanoyl-CoA + NAD+ <=> 3-Oxohexanoyl-CoA + NADH + H+ (R04748, EC 1.1.1.211, 1.1.1.35). Catalysed by 3-hydroxyacyl-CoA dehydrogenase: hadh; enoyl-CoA hydratase / 3-hydroxyacyl-CoA dehydrogenase / 3,2-trans-enoyl-CoA isomerase: ehhadh; enoyl-CoA hydratase / long-chain 3-hydroxyacyl-CoA dehydrogenase: hadhab, hadhaa.
24. 3-Oxohexanoyl-CoA <=> Butanoyl-CoA + Acetyl-CoA. Acetyl-CoA + Butanoyl-CoA <=> CoA + 3-Oxohexanoyl-CoA (R01177, EC 2.3.1.16, 2.3.1.9). Catalysed by acetyl-CoA C-acetyltransferase: acat1 (134080161), acat2 (134097932); acetyl-CoA acyltransferase 2: acaa2; acetyl-CoA acyltransferase: hadhb; acetyl-CoA acyltransferase 1: acaa1.
